iGC535_HighFructose (cristalzucsd/Nitrosomonaseuropaea), a genome-scale metabolic model of an organism or community that the file does not name: subsystems with one or two reactions
The model file names no subsystems; reactions are grouped by the subsystem or pathway that their identifiers have in BiGG, VMH, KEGG or MetaCyc, so a group may be only a fragment of its pathway.

Nucleotide Metabolism
- AMP + Inorganic triphosphate ⇌ ADP + Diphosphate in the cytosol. Adenylate kinase (Inorganic triphosphate) (EC 2.7.4.3), encoded by ALW85_RS10065.
- ATP + Ammonium + UTP → ADP + CTP + 2 H+ + Phosphate in the cytosol. CTP synthase  NH3 (EC 6.3.4.2), encoded by ALW85_RS05440.

IMP Biosynthesis
- 5-amino-1-(5-phospho-D-ribosyl)imidazole + CO2 ⇌ 5-amino-1-(5-phospho-D-ribosyl)imidazole-4-carboxylate + H+ in the cytosol. Phosphoribosylaminoimidazole carboxylase (EC 4.1.1.21), encoded by ALW85_RS04540.

Nitrogen metabolism
- Allantoin + H2O → Allantoate + H+ in the cytosol. Allantoinase (EC 3.5.2.5), encoded by ALW85_RS08680.

Phenylalanine, tyrosine and tryptophan biosynthesis
- Chorismate + Ammonium → Anthranilate + H2O + H+ + Pyruvate in the cytosol. Anthranilate synthase 2 (EC 4.1.3.27), encoded by ALW85_RS11225 and ALW85_RS00085.

Sulfur metabolism
- Adenosine 5'-phosphosulfate + Reduced thioredoxin ⇌ AMP + 2 H+ + Sulfite + Oxidized thioredoxin in the cytosol. Adenosine 5'-phosphosulfate reductase; (EC 1.8.4.10), encoded by ALW85_RS04475.

Butanoate metabolism
- R R 2 3 Butanediol + NAD+ ⇌ R Acetoin + H+ + NADH in the cytosol. R R  butanediol dehydrogenase (EC 1.1.1.4), encoded by ALW85_RS08600.
- CO2 + H2O ⇌ H+ + Bicarbonate in the cytosol. HCO3 equilibration reaction (EC 4.2.1.1), encoded by (ALW85_RS03185 and ALW85_RS10025) or ALW85_RS06265.

Wood Ljungadhl Pathway
- Carbon monoxide + Ferredoxin (oxidized form 4:2) + H2O → CO2 + Ferredoxin (reduced form 4:2) + 2 H+ in the cytosol. Carbon monoxide dehydrogenase / acetyl-CoA synthase 2, encoded by ALW85_RS12015.

Porphyrin and chlorophyll metabolism
- ATP + Cob(I)yrinate a,c diamide + H+ → Adenosyl cobyrinate diamide + Inorganic triphosphate in the cytosol. Cob(I)yrinic acid a,c-diamide adenosyltransferase (EC 2.5.1.17), encoded by ALW85_RS03325.

Folate biosynthesis
- Dihydroneopterin → 2 Amino 4 hydroxy 6 hydroxymethyl 7 8 dihydropteridine + Glycolaldehyde in the cytosol. Dihydroneopterin aldolase, encoded by ALW85_RS01155.
- 2 Amino 4 hydroxy 6 hydroxymethyl 7 8 dihydropteridine + 4-Aminobenzoate → Dihydropteroate + H2O in the cytosol. Dihydropteroate synthase, encoded by ALW85_RS02795.

Riboflavin metabolism
- GTP + 3 H2O → 2 5 Diamino 6 hydroxy 4 5 phosphoribosylamino pyrimidine + Formate + 2 H+ + Diphosphate in the cytosol. GTP cyclohydrolase II, encoded by ALW85_RS13330.
- 2 5 Diamino 6 hydroxy 4 5 phosphoribosylamino pyrimidine + H2O + H+ → 5-Amino-6-(5'-phosphoribosylamino)uracil + Ammonium in the cytosol. Diaminohydroxyphosphoribosylaminopyrimidine deaminase, encoded by ALW85_RS04145.

Fatty Acid Degradation
- ATP + CoA + Tetradecanoate (n-C14:0) ⇌ AMP + Diphosphate + Tetradecanoyl-CoA (n-C14:0CoA) in the cytosol. Fatty acid  CoA ligase  tetradecanoate, encoded by ALW85_RS05840 or ALW85_RS12250 or ALW85_RS11680 or ALW85_RS08090.

Fatty acid activation
- ATP + CoA + Hexadecanoate (n-C16:0) ⇌ AMP + Palmitoyl-CoA (n-C16:0CoA) + Diphosphate in the cytosol. Fatty acid  CoA ligase  hexadecanoate (EC 6.2.1.3), encoded by ALW85_RS05840 or ALW85_RS12250 or ALW85_RS11680 or ALW85_RS08090.
- ATP + CoA + Octadecanoate (n-C18:0) ⇌ AMP + Diphosphate + Stearoyl-CoA (n-C18:0CoA) in the cytosol. Fatty acid  CoA ligase  octadecanoate (EC 6.2.1.3), encoded by ALW85_RS05840 or ALW85_RS12250 or ALW85_RS11680 or ALW85_RS08090.

Cholesterol metabolism
- Farnesyl diphosphate + Isopentenyl diphosphate → Geranylgeranyl diphosphate + Diphosphate in the cytosol. Farnesyltranstransferase (EC 2.5.1.29), encoded by ALW85_RS06025.

Teichoic acid biosynthesis
- CTP + Glycerol 3-phosphate + H+ → CDPglycerol + Diphosphate in the cytosol. Glycerol-3-phosphate cytidylyltransferase (EC 2.7.7.39), no gene assigned.
- 25 D-Alanine + 25 ATP + 25 CDPglycerol + UDP-N-acetyl-D-mannosamine → 25 AMP + 25 CMP + 26 H+ + 25 Diphosphate + Glycerol teichoic acid (n=25), unlinked, D-ala (specific CL) + UDP in the cytosol. Glycerol techoic acid synthesis (D-ala, n=25), no gene assigned.

Glycine, serine and threonine metabolism
- Glycine + H+ + Lipoylprotein → S Aminomethyldihydrolipoylprotein + CO2 in the cytosol. Glycine-cleavage complex (EC 1.4.4.2), encoded by ALW85_RS03200 and ALW85_RS03205.

One carbon pool by folate
- S Aminomethyldihydrolipoylprotein + 5,6,7,8-Tetrahydrofolate → Dihydrolipolprotein + 5,10-Methylenetetrahydrofolate + Ammonium in the cytosol. Glycine cleavage complex (EC 2.1.2.10), encoded by ALW85_RS03200 and ALW85_RS03205.

Energy Metabolism
- Ferredoxin (oxidized form 4:2) + 2 Hydrogen + NADP+ ⇌ Ferredoxin (reduced form 4:2) + 3 H+ + NADPH in the cytosol. Ferredoxin NADPH linked hydrogenase, encoded by ALW85_RS04490.
- Ferredoxin (reduced form 4:2) + 3 H+ + NADH → Ferredoxin (oxidized form 4:2) + 2 Hydrogen + NAD+ in the cytosol. Ferredoxin NADH linked hydrogenase, encoded by ALW85_RS11230 and ALW85_RS12015. Closed in the default model.

NAD Metabolism
- ATP + Deamino-NAD+ + L-Glutamine + H2O → AMP + L-Glutamate + H+ + NAD+ + Diphosphate in the cytosol. Nicotinate-mononucleotide adenylyltransferase (EC 6.3.5.1), encoded by ALW85_RS00935.

Central Metabolism
- ATP + Phosphate + Pyruvate → AMP + H+ + Phosphoenolpyruvate + Diphosphate in the cytosol. Pyruvate,phosphate dikinase. (EC 2.7.9.1), encoded by ALW85_RS12335.
- CO2 + H2O + D-Ribulose 1,5-bisphosphate → 2 3-Phospho-D-glycerate + 2 H+ in the cytosol. Ribulose-bisphosphate carboxylase (EC 4.1.1.39), encoded by ALW85_RS09995 and ALW85_RS10000.

Selenoamino acid metabolism
- ATP + H2O + Selenide → AMP + Phosphate + Selenophosphate in the cytosol. Selenophosphate synthase (EC 2.7.9.3), encoded by ALW85_RS03835.

Aminosugar metabolism
- H2O + UDP-N-acetyl-D-glucosamine ⇌ N-Acetyl-D-mannosamine + H+ + UDP in the cytosol. UDP-N-acetyl-D-glucosamine 2-epimerase (Hydrolysis) (EC 3.2.1.183, 5.1.3.14, 5.1.3.7), encoded by ALW85_RS02565 or ALW85_RS11750.

Benzoate degradation
- CoA + 3-Oxoadipyl-CoA → Acetyl-CoA + Succinyl-CoA in the cytosol. 3-oxoadipyl-CoA thiolase (EC 2.3.1.16, 2.3.1.174), encoded by ALW85_RS07980 or ALW85_RS11820.

ROS Detoxification
- 2 Hydrogen peroxide → 2 H2O + O2 in the cytosol. Catalase (EC 1.11.1.21, 1.11.1.6), encoded by ALW85_RS09820.
- 2 H+ + 2 Superoxide anion → Hydrogen peroxide + O2 in the cytosol. Superoxide dismutase (EC 1.15.1.1), encoded by ALW85_RS04550.

Methylglyoxal Metabolism
- H2O + (R)-S-Lactoylglutathione → Reduced glutathione + H+ + D-Lactate in the cytosol. Hydroxyacylglutathione hydrolase (EC 3.1.2.6), encoded by ALW85_RS00730.

Glutathione metabolism
- 2 Reduced glutathione + Hydrogen peroxide → Oxidized glutathione + 2 H2O in the cytosol. Glutathione peridoxase (EC 1.11.1.9), encoded by ALW85_RS06260.

Cofactor and Prosthetic Group Metabolism
- Hydrogen peroxide + Reduced thioredoxin → 2 H2O + Oxidized thioredoxin in the cytosol. Hydrogen peroxide reductase (thioredoxin) (EC 1.11.1.15, 1.11.1.16), encoded by ALW85_RS04030 and ALW85_RS06260 and ALW85_RS12860.

Nucleotides
- CMP + CTP ⇌ 2 CDP in the cytosol. Adenylate kinase, encoded by ALW85_RS10065.
- CTP + DCMP ⇌ CDP + DCDP in the cytosol. Adenylate kinase, encoded by ALW85_RS10065.

Purine metabolism
- DTMP + Ttp ⇌ DTDP + Tdp in the cytosol. Adenylate kinase, encoded by ALW85_RS10065.
- Trimetaphosphate P3O9 + Ttp ⇌ 2 Tdp in the cytosol. Adenylate kinase, encoded by ALW85_RS10065.

iron metabolism
- Iron [extracellular space] ⇌ Iron [periplasm]. Iron transporter, encoded by ALW85_RS03760 or ALW85_RS09295.
- Iron [periplasm] ⇌ Iron [cytosol]. Iron transporter, encoded by ALW85_RS03760 or ALW85_RS09295.

Calvin cycle/Pentose phosphate pathway
- (R)-S-Lactoylglutathione ⇌ Reduced glutathione + Methylglyoxal in the cytosol. Glyoxalase I; Ni-dependent (EC 4.4.1.5), encoded by ALW85_RS07470.
- ATP + D-Ribulose 5-phosphate → ADP + H+ + D-Ribulose 1,5-bisphosphate in the cytosol. Phosphoribulokinase (EC 2.7.1.19), encoded by ALW85_RS07710.

Fructose and mannose metabolism
- D-Fructose 1-phosphate ⇌ Dihydroxyacetone phosphate + D-Glyceraldehyde in the cytosol. D Fructose 1 phosphate D glyceraldehyde 3 phosphate lyase (EC 4.1.2.13), encoded by ALW85_RS01710.

Aromatic Compound degradation
- Phenol [periplasm] ⇌ Phenol [extracellular space]. Phenol transport via diffusion (extra-organism to periplasm), encoded by ALW85_RS13290 or ALW85_RS05345.

Carbon fixation
- O2 + D-Ribulose 1,5-bisphosphate → 2-Phosphoglycolate + 3-Phospho-D-glycerate + 2 H+ in the cytosol. Ribulose-bisphosphate carboxylase (EC 1.13.11, 4.1.1.39), encoded by ALW85_RS09995 and ALW85_RS10000.

Glyoxylate and dicarboxylate metabolism
- Glycolate + O2 → Glyoxylate + Hydrogen peroxide in the cytosol. Glycolate oxidase (EC 1.1.3.15), encoded by ALW85_RS03520 and ALW85_RS03530 and ALW85_RS03525 and ALW85_RS08710.